Diaphorobacter-nitroreducens (paromita98/RECONSTRUCTION-OF-GENOME-SCALE-METABOLIC-MODEL): sitosterol degradation to androstenedione
Organism: Diaphorobacter nitroreducens
19 reactions and 2 genes.

reaction | equation | compartment | EC | gene rule | PMID
Succinyl-CoA:acetyl-CoA C-acyltransferase | CoA + 3-Oxoadipyl-CoA => Acetyl-CoA + Succinyl-CoA | cytosol | 2.3.1.9, 2.3.1.16 | NZ_CP016278_1_1199735_1200904 or NZ_CP016278_1_824498_825670 | -
acetyl-CoA:propanoyl-CoA 2-C-acetyltransferase | Acetyl-CoA + Propionyl-CoA <=> CoA + 2-Methylacetoacetyl-CoA | cytosol | 2.3.1.9, 2.3.1.16 | NZ_CP016278_1_1199735_1200904 or NZ_CP016278_1_824498_825670 | -
butanoyl-CoA:acetyl-CoA C-butanoyltransferase | Acetyl-CoA + Butyryl-CoA <=> CoA + 3-Oxohexanoyl-CoA | cytosol | 2.3.1.9, 2.3.1.16 | NZ_CP016278_1_1199735_1200904 or NZ_CP016278_1_824498_825670 | -
Octanoyl-CoA:acetyl-CoA C-acyltransferase | Acetyl-CoA + Octanoyl-CoA <=> CoA + 3-Oxodecanoyl-CoA | cytosol | 2.3.1.9, 2.3.1.16 | NZ_CP016278_1_1199735_1200904 or NZ_CP016278_1_824498_825670 | -
myristoyl-CoA:acetylCoA C-myristoyltransferase | Acetyl-CoA + Myristoyl-CoA <=> CoA + 3-Oxopalmitoyl-CoA | cytosol | 2.3.1.9, 2.3.1.16 | NZ_CP016278_1_1199735_1200904 or NZ_CP016278_1_824498_825670 | -
Decanoyl-CoA:acetyl-CoA C-acyltransferase | Acetyl-CoA + Decanoyl-CoA <=> CoA + 3-Oxododecanoyl-CoA | cytosol | 2.3.1.9, 2.3.1.16 | NZ_CP016278_1_1199735_1200904 or NZ_CP016278_1_824498_825670 | -
Hexanoyl-CoA:acetyl-CoA C-acyltransferase | Acetyl-CoA + Hexanoyl-CoA <=> CoA + 3-Oxooctanoyl-CoA | cytosol | 2.3.1.9, 2.3.1.16 | NZ_CP016278_1_1199735_1200904 or NZ_CP016278_1_824498_825670 | -
rxn03796 | CoA + Benzoyl acetyl-CoA <=> H+ + Acetyl-CoA + Benzoyl-CoA | cytosol | 2.3.1.9, 2.3.1.16 | NZ_CP016278_1_1199735_1200904 or NZ_CP016278_1_824498_825670 | -
Acyl-CoA:acetyl-CoA C-acyltransferase | Acetyl-CoA + Acyl-CoA <=> CoA + 3-Oxoacyl-CoA | cytosol | 2.3.1.9, 2.3.1.16 | NZ_CP016278_1_1199735_1200904 or NZ_CP016278_1_824498_825670 | -
Lauroyl-CoA:acetyl-CoA C-acyltransferase | Acetyl-CoA + Lauroyl-CoA <=> CoA + 3-Oxotetradecanoyl-CoA | cytosol | 2.3.1.9, 2.3.1.16 | NZ_CP016278_1_1199735_1200904 or NZ_CP016278_1_824498_825670 | -
rxn07681 | Acetyl-CoA + OPC6-CoA <=> CoA + 3-Oxo-OPC8-CoA | cytosol | 2.3.1.9, 2.3.1.16 | NZ_CP016278_1_1199735_1200904 or NZ_CP016278_1_824498_825670 | -
rxn07685 | Acetyl-CoA + OPC4-CoA <=> CoA + 3-Oxo-OPC6-CoA | cytosol | 2.3.1.9, 2.3.1.16 | NZ_CP016278_1_1199735_1200904 or NZ_CP016278_1_824498_825670 | -
rxn07689 | Acetyl-CoA + (+)-7-Isojasmonic acid CoA <=> CoA + 3-Oxo-OPC4-CoA | cytosol | 2.3.1.9, 2.3.1.16 | NZ_CP016278_1_1199735_1200904 or NZ_CP016278_1_824498_825670 | -
rxn07727 | Acetyl-CoA + (4Z,7Z,10Z,13Z,16Z,19Z)-Docosahexaenoyl-CoA <=> CoA + (6Z,9Z,12Z,15Z,18Z,21Z)-3-Oxotetracosahexa-6,9,12,15,18,21-enoyl-CoA | cytosol | 2.3.1.9, 2.3.1.16 | NZ_CP016278_1_1199735_1200904 or NZ_CP016278_1_824498_825670 | -
rxn07743 | Acetyl-CoA + (4Z,7Z,10Z,13Z,16Z)-Docosapentaenoyl-CoA <=> CoA + (6Z,9Z,12Z,15Z,18Z)-3-Oxotetracosapenta-6,9,12,15,18-enoyl-CoA | cytosol | 2.3.1.9, 2.3.1.16 | NZ_CP016278_1_1199735_1200904 or NZ_CP016278_1_824498_825670 | -
7-methyl-3-oxo-6-octenoyl-CoA:acetyl-CoA C-acyltransferase | CoA + 7-Methyl-3-oxo-6-octenoyl-CoA <=> Acetyl-CoA + 5-Methylhex-4-enoyl-CoA | cytosol | 2.3.1.9, 2.3.1.16 | NZ_CP016278_1_1199735_1200904 or NZ_CP016278_1_824498_825670 | -
3-methylcrotonyl-CoA:acetyl-CoA C-acyltransferase | CoA + 5-Methyl-3-oxo-4-hexenoyl-CoA <=> H+ + Acetyl-CoA + Dimethylacryloyl-CoA | cytosol | 2.3.1.9, 2.3.1.16 | NZ_CP016278_1_1199735_1200904 or NZ_CP016278_1_824498_825670 | -
acetyl-CoA C-acyltransferase, putative / 3-ketoacyl-CoA thiolase, putative | CoA + 3alpha,7alpha-Dihydroxy-5beta-24-oxocholestanoyl-CoA => Propionyl-CoA + Chenodeoxyglycocholoyl-CoA | cytosol | 2.3.1.9, 2.3.1.16 | NZ_CP016278_1_1199735_1200904 or NZ_CP016278_1_824498_825670 | -
3-ketoacyl-CoA thiolase | CoA + 3-Oxostearoyl-CoA => H+ + Acetyl-CoA + Palmitoyl-CoA | cytosol | 2.3.1.9, 2.3.1.16 | NZ_CP016278_1_1199735_1200904 or NZ_CP016278_1_824498_825670 | -